Genome-scale model of Yarrowia lipolytica W29 (yhong075-sketch/iyali26_gem): Propanoate metabolism
Organism: Yarrowia lipolytica
11 reactions and 10 genes.

1. 2-methylcitrate synthase, EC 2.3.3.5, 2.3.3.16
   H2O + oxaloacetate + propionyl-CoA + H+_p+1 -> CoA + 2-methylcitrate  (mitochondria)
   Genes: COBRAProtein34 [YALI1E01019g] or COBRAProtein35 [YALI1E03300g]
   Rhea 57492, 57493; MetaNetX MNXR189719

2. aconitase, EC 4.2.1.79
   2-methylcitrate + 3 H+_p+1 <-> (2S,3R)-3-hydroxybutane-1,2,3-tricarboxylic acid  (mitochondria)
   Genes: COBRAProtein97 [YALI1F03803g]
   MetaNetX MNXR152854

3. methylisocitrate lyase, EC 4.1.3.30, 4.1.3.1
   (2S,3R)-3-hydroxybutane-1,2,3-tricarboxylic acid -> pyruvate + succinate  (mitochondria)
   Genes: COBRAProtein452 [YALI1C24124g] or COBRAProtein453 [YALI1F39620g]
   Rhea 16809, 16810; KEGG R00409; MetaNetX MNXR145548

4. Propanoate:CoA ligase (AMP-forming), EC 6.2.1.1
   CoA + ATP + Propanoate <-> AMP + diphosphate + propionyl-CoA  (cytoplasm)
   Genes: YALI1_F08845g [YALI1F08845g]
   Rhea 20373, 20374; KEGG R00925; MetaNetX MNXR190519

5. (S)-Methylmalonate semialdehyde:NAD+ oxidoreductase (CoA-propanoylating), EC 1.2.1.27
   CoA + NAD + (S)-Methylmalonate semialdehyde <-> CO2 + NADH + Propanoyl-CoA  (cytoplasm)
   Genes: YALI1_C02550g [YALI1C02550g]
   Rhea 31047, 31048; KEGG R00935; MetaNetX MNXR101667

6. propanoyl-CoA:electron-transfer flavoprotein 2,3-oxidoreductase, EC 1.3.8.1, 1.3.99.3
   FAD + Propanoyl-CoA <-> FADH2 + Propenoyl-coA  (cytoplasm)
   KEGG R04432; MetaNetX MNXR108886

7. 3-Hydroxypropionyl-CoA hydro-lyase, EC 4.2.1.17
   3-hydroxypropionyl-coA <-> H2O + Propenoyl-coA  (cytoplasm)
   Genes: YALI1_B14044g [YALI1B14044g]
   Rhea 26518, 26519; KEGG R03045; MetaNetX MNXR188239

8. beta-alanine:2-oxoglutarate aminotransferase, EC 2.6.1.19
   2-oxoglutarate + beta-alanine <-> L-glutamate + 3-Oxopropanoate + H+_p+1  (cytoplasm)
   Genes: YALI1_E21915g [YALI1E21915g]
   Rhea 30699, 30700; KEGG R00908; MetaNetX MNXR95862

9. 3-Oxopropanoate:NAD+ oxidoreductase (decarboxylating, CoA-acetylating), EC 1.2.1.27
   CoA + NAD + 3-Oxopropanoate + H+_p+1 -> acetyl-CoA + CO2 + NADH  (cytoplasm)
   Genes: YALI1_C02550g [YALI1C02550g]
   MetaNetX MNXR188441

10. 3-Oxopropanoate:NADP+ oxidoreductase (CoA-malonylating), EC 1.2.1.27
   NADP(+)_C21H28N7O17P3 + CoA + 3-Oxopropanoate -> NADPH + malonyl-CoA  (cytoplasm)
   Genes: YALI1_C02550g [YALI1C02550g]
   Rhea 26446, 26447; KEGG R00740; MetaNetX MNXR106663 Closed in the default model.

11. No name, EC 3.1.2.4
   H2O + 3-hydroxypropionyl-coA <-> CoA + 3-hydroxypropanoate  (cytoplasm)
   Genes: YALI1_D07981g [YALI1D07981g]

Genes: COBRAProtein34, COBRAProtein35, COBRAProtein97, COBRAProtein452, COBRAProtein453, YALI1_F08845g, YALI1_C02550g, YALI1_E21915g, YALI1_D07981g, YALI1_B14044g